Alternate Carbon and Nitrogen source, Amines and Polyamines Metabolism in an organism or community that the file does not name
Subsystem of SRR9221959.asm1 (Gibbons-Lab/2021_microbiome_course_data), a genome-scale metabolic model of an organism or community that the file does not name. It holds 7 reactions and 2 genes.
The model file names no subsystems; reactions are grouped by the subsystem or pathway that their identifiers have in BiGG, VMH, KEGG or MetaCyc, so a group may be only a fragment of its pathway.

1. CHOLINE-SULFATASE-RXN (CHOLSH), EC 3.1.6.6
   Choline sulfate + H2O → Choline + H+ + Sulfate  (cytosol)
   Genes: k79_20_5
   Rhea 20820, 20821; KEGG R01028; MetaNetX MNXR96704

2. Creatinase (CREAT)
   Creatine cytosol + H2O → Sarcosine + Urea  (cytosol)
   Genes: k79_20_34

3. Carnitine 3 dehydrogenase (CRNDH)
   L-Carnitine + NAD+ → 3 dehydrocarnitine + H+ + NADH  (cytosol)

4. 3 oxoacid CoA transferase  Succinyl CoA dehydrocarnitine (OCOAT4)
   3 dehydrocarnitine + Succinyl-CoA → 3 dehydrocarnitine coenzyme A + Succinate  (cytosol)

5. Glycine betaine CoA C acetyltransferase (GLYBACT1r)
   CoA + 3 dehydrocarnitine coenzyme A ⇌ Acetyl-CoA + Glycine betaine coenzyme A  (cytosol)

6. Glycine betaine CoA thioesterase (GLYBCOAT)
   Glycine betaine coenzyme A + H2O → CoA + Glycine betaine + H+  (cytosol)

7. Gamma glutamyl gamma aminobutyric acid dehydrogenase (GGGABADxr)
   Gamma-glutamyl-gamma-butyraldehyde + H2O + NAD+ ⇌ Gamma-glutamyl-gamma aminobutyric acid + 2 H+ + NADH  (cytosol)